Carbon fixation in photosynthetic organisms in Pseudomonas aeruginosa
Subsystem of Pseudomonas_aeruginosa_F30658_SEED_model (liaochen1988/Source_code_for_Pseudomonas_Metabolomics_Paper), a genome-scale metabolic model of Pseudomonas aeruginosa. It holds 5 reactions and 6 genes.
The model file names no subsystems; reactions are grouped by the subsystem or pathway that their identifiers have in BiGG, VMH, KEGG or MetaCyc, so a group may be only a fragment of its pathway.

1. ATP:D-ribulose-5-phosphate 1-phosphotransferase, EC 2.7.1.19
   ATP + D-Ribulose5-phosphate <=> ADP + H+ + D-Ribulose 1,5-bisphosphate  (cytosol_0)
   Genes: fig|287.6614.peg.3774

2. Sedoheptulose 1,7-bisphosphate D-glyceraldehyde-3-phosphate-lyase, EC 4.1.2.-, 4.1.2.13
   Sedoheptulose 1,7-bisphosphate <=> Glycerone-phosphate + D-Erythrose4-phosphate  (cytosol_0)
   Genes: fig|287.6614.peg.597

3. D Fructose 6 phosphate D glyceraldehyde 3 phosphate glycolaldehyde transferase, EC 2.2.1.1
   D-fructose-6-phosphate + Glyceraldehyde3-phosphate <=> D-Xylulose5-phosphate + D-Erythrose4-phosphate  (cytosol_0)
   Genes: fig|287.6614.peg.590

4. Sedoheptulose 1,7-bisphosphate 1-phosphohydrolase, EC 3.1.3.11, 3.1.3.37
   H2O + Sedoheptulose 1,7-bisphosphate => Phosphate + Sedoheptulose7-phosphate  (cytosol_0)
   Genes: fig|287.6614.peg.6

5. D fructose 6 phosphate D erythrose 4 phosphate lyase adding phosphate acetyl phosphate forming, EC 4.1.2.22
   Phosphate + D-fructose-6-phosphate => H2O + Acetylphosphate + D-Erythrose4-phosphate  (cytosol_0)
   Genes: fig|287.6614.peg.1499 or fig|287.6614.peg.2860